Methionine Metabolism in Pseudomonas putida KT2440
Subsystem of iJN746 (SophiaSantos/DesignOptimizationMicrobialCommunities), a genome-scale metabolic model of Pseudomonas putida KT2440. It holds 16 reactions and 14 genes.

1. O-succinylhomoserine lyase (elimination), reversible (SHSL4r), EC 2.5.1.48, 4.2.99.9, 4.3.1
   H2O + O-Succinyl-L-homoserine <=> H+ + 2-Oxobutanoate + Ammonium + Succinate  (cytoplasm)
   Genes: PP_0659 or PP_4594

2. O-succinylhomoserine lyase (H2S) (SHSL2r), EC 2.5.1.-, 2.5.1.48
   Hydrogen sulfide + O-Succinyl-L-homoserine <=> L-Homocysteine + H+ + Succinate  (cytoplasm)
   Genes: PP_0659 or PP_4594

3. methionine synthase reversible (METSr)
   L-Homocysteine + 5-Methyltetrahydrofolate <=> H+ + 5,6,7,8-Tetrahydrofolate + L-Methionine  (cytoplasm)
   Genes: PP_2375

4. Methionyl-tRNA synthetase (METTRS), EC 6.1.1.10
   ATP + tRNA(Met) + L-Methionine => AMP + Diphosphate + L-Methionyl-tRNA (Met)  (cytoplasm)
   Genes: PP_1097

5. Methionyl-tRNA formyltransferase (FMETTRS), EC 2.1.2.9
   10-Formyltetrahydrofolate + L-Methionyl-tRNA (Met) => H+ + N-Formylmethionyl-tRNA + 5,6,7,8-Tetrahydrofolate  (cytoplasm)
   Genes: PP_0067

6. methionine adenosyltransferase (METAT), EC 2.5.1.6
   ATP + H2O + L-Methionine => S-Adenosyl-L-methionine + Diphosphate + Phosphate  (cytoplasm)
   Genes: PP_4967

7. DNA (cytosine-5-)-methyltransferase (DNAMTn2r), EC 2.1.1.37
   S-Adenosyl-L-methionine + DNA <=> H+ + DNA 5-methylcytosine + S-Adenosyl-L-homocysteine  (cytoplasm)
   Genes: PP_3989

8. methionine g-lyase (METGL), EC 4.4.1.11
   H2O + L-Methionine => 2-Oxobutanoate + Ammonium + Methanethiol  (cytoplasm)
   Genes: PP_1308

9. 5-methyltetrahydropteroyltriglutamate-homocysteine S-methyltransferase (MTHPTGHMr)
   L-Homocysteine + 5-Methyltetrahydropteroyltri-L-glutamate <=> Tetrahydropteroyltri-L-glutamate + L-Methionine  (cytoplasm)
   Genes: PP_2698

10. O-Acetyl-L-homoserine acetate-lyase (adding methanethiol) (METACH)
   O-Acetyl-L-homoserine + Hydrogen sulfide <=> L-Homocysteine + H+ + Acetate  (cytoplasm)
   Genes: PP_2528

11. 2-keto-4-methylthiobutyrate transamination (UNK3), EC 2.6.1.5, 2.6.1.57
   L-Glutamate + 2-keto-4-methylthiobutyrate => 2-Oxoglutarate + L-Methionine  (cytoplasm)
   Genes: PP_1972 or PP_3590

12. homoserine O-trans-acetylase (HSERTA), EC 2.3.1.31
   L-Homoserine + Acetyl-CoA <=> O-Acetyl-L-homoserine + CoA  (cytoplasm)
   Genes: PP_5097 and PP_5098

13. selenomethionine adenosyltransferase (SELMETAT), EC 2.5.1.6
   ATP + H2O + Selenomethionine => Diphosphate + Se-Adenosylselenomethionine + Phosphate  (cytoplasm)
   Genes: PP_4967

14. O-succinylhomoserine lyase (L-cysteine) (SHSL1), EC 2.5.1.48
   L-Cysteine + O-Succinyl-L-homoserine => H+ + L-Cystathionine + Succinate  (cytoplasm)
   Genes: PP_0659 or PP_4594

15. cystathionine b-lyase (CYSTL), EC 4.4.1.8
   L-Cystathionine + H2O => L-Homocysteine + Pyruvate + Ammonium  (cytoplasm)

16. cystathionine gamma-lyase (CYSTGLr)
   L-Cystathionine + H2O => 2-Oxobutanoate + L-Cysteine + Ammonium  (cytoplasm)
   Genes: PP_0659 or PP_4594

Genes: PP_1097, PP_0659, PP_4594, PP_4967, PP_1308, PP_2375, PP_2528, PP_0067, PP_1972, PP_3590, PP_5097, PP_5098, PP_3989, PP_2698